515621.3 (emmamglass/PATHGENN): Drug metabolism - other enzymes
Organism: Clostridium botulinum Ba4 str. 657
9 reactions and 17 genes.
The model file names no subsystems; reactions are grouped by the subsystem or pathway that their identifiers have in BiGG, VMH, KEGG or MetaCyc, so a group may be only a fragment of its pathway.
The model names genes by KEGG entries, such as cbi:CLJ_B3346. These are probably homologs, not this organism's own genes.

- 6-Methylmercaptopurine + PRPP ⇌ 6-Methylthioinosine-5'-monophosphate + PPi + H+ in the cytosol. 6-Methylthiopurine 5'-Monophosphate Ribonucleotide:Diphosphate Phospho-D-Ribosyltransferase (EC 2.4.2.8), encoded by cbi:CLJ_B3346 or cbl:CLK_2990.
- Mercaptopurine + PRPP ⇌ 6-Thioinosine 5'-monophosphate + PPi + H+ in the cytosol. 6-Thioinosine 5'-Monophosphate:Diphosphate Phospho-D-Ribosyltransferase (EC 2.4.2.8), encoded by cbi:CLJ_B3346 or cbl:CLK_2990.
- 6-Thioinosine 5'-monophosphate + H2O + NAD ⇌ 6-Thioxanthine 5'-monophosphate + NADH + H+ in the cytosol. 6-thioinosine 5'-monophosphate:NAD+ oxidoreductase (EC 1.1.1.205), encoded by mka:MK1600 or nid:NPIRD3C_0486 or chry:CEY12_12460 or cbi:CLJ_B3576 or pth:PTH_0801 or saf:SULAZ_0484.
- H2O + ATP + L-Glutamine + 6-Thioxanthine 5'-monophosphate ⇌ 6-Thioguanosine monophosphate + PPi + AMP + L-Glutamate + 3 H+ in the cytosol. 6-Thioxanthine 5'-Monophosphate:L-Glutamine Amido-Ligase (Amp-Forming) (EC 6.3.5.2), encoded by cbi:CLJ_B3575 or lsz:JCM16776_0247.
- Thioguanine + PRPP ⇌ 6-Thioguanosine monophosphate + PPi + H+ in the cytosol. 6-Thioguanosine Monophosphate:Diphosphate Phospho-D-Ribosyltransferase (EC 2.4.2.8), encoded by cbi:CLJ_B3346 or cbl:CLK_2990.
- 5'-Deoxy-5-fluorocytidine + H2O + H+ ⇌ Doxifluridine + NH3 in the cytosol. 5'-deoxy-5-fluorocytidine aminohydrolase (EC 3.5.4.5), encoded by cbi:CLJ_B3660 or cbi:CLJ_B0303 or cbo:CBO2947.
- 5-Fluorouridine + ATP ⇌ 5-Fluorouridine monophosphate + ADP + H+ in the cytosol. ATP:5-fluorouridine 5'-phosphotransferase (EC 2.7.1.48), encoded by cbi:CLJ_B0243 or cbi:CLJ_B2784.
- Floxuridine + ATP ⇌ 5-Fluorodeoxyuridine monophosphate + ADP + H+ in the cytosol. ATP:5-fluorodeoxyuridine 5'-phosphotransferase (EC 2.7.1.21), encoded by cby:CLM_0179.
- 5-Fluorodihydrouracil + H2O ⇌ 2-Fluoro-3-ureidopropionic acid + H+ in the cytosol. 5,6-dihydro-5-fluorouracil amidohydrolase (EC 3.5.2.2), encoded by cbi:CLJ_B3140.